Nucleotide interconversion in Blautia nov ERR2230061
Subsystem of AGORA2 Blautia nov ERR2230061, a genome-scale metabolic model of Blautia nov ERR2230061, version 2.01. It holds 44 reactions and 36 genes.

- 2,3-cyclic UMP(1-) + H2O -> 3-UMP(2-) + H+ in the cytosol. 2,3-Cyclic UMP 3-nucleotidohydrolase (EC 3.1.4.16), encoded by ERR2230061.contigs.RAST.CDS.2355.
- 2,3-Cyclic CMP + H2O -> 3-cmp + H+ in the cytosol. 2,3-Cyclic CMP 3-nucleotidohydrolase (EC 3.1.4.16), encoded by ERR2230061.contigs.RAST.CDS.2355.
- 2,3-Cyclic AMP + H2O -> 3-AMP(2-) + H+ in the cytosol. 2,3-Cyclic AMP 3-nucleotidohydrolase (EC 3.1.4.16), encoded by ERR2230061.contigs.RAST.CDS.2355.
- 2,3-Cyclic GMP + H2O -> 3-GMP + H+ in the cytosol. 2,3-Cyclic GMP 3-nucleotidohydrolase (EC 3.1.4.16), encoded by ERR2230061.contigs.RAST.CDS.2355.
- AMP + ATP <-> 2 ADP in the cytosol. Adenylate Kinase (EC 2.7.4.3), encoded by ERR2230061.contigs.RAST.CDS.1097.
- ADPribose + H2O -> AMP + 2 H+ + alpha-D-Ribose 5-phosphate in the cytosol. ADPribose Diphosphatase (EC 3.6.1.13), encoded by ERR2230061.contigs.RAST.CDS.1311.
- L-aspartate + GTP + IMP -> N6-(1,2-Dicarboxyethyl)-AMP + GDP + 2 H+ + phosphate in the cytosol. Adenylosuccinate Synthase (EC 6.3.4.4), encoded by ERR2230061.contigs.RAST.CDS.1498 or ERR2230061.contigs.RAST.CDS.898 or ERR2230061.contigs.RAST.CDS.3017 or ERR2230061.contigs.RAST.CDS.3018.
- H2O + adenosine 3,5-bismonophosphate(4-) -> AMP + phosphate in the cytosol. 3, 5-Bisphosphate Nucleotidase (EC 3.1.3.7, 3.1.3.97), no gene assigned.
- ATP + Cytidine -> ADP + CMP + H+ in the cytosol. ATPcytidine 5-Phosphotransferase (EC 2.7.1.213, 2.7.1.48), encoded by ERR2230061.contigs.RAST.CDS.3505 or ERR2230061.contigs.RAST.CDS.3573.
- Cytidine + GTP -> CMP + GDP + H+ in the cytosol. cytidine kinase (GTP) (EC 2.7.1.213, 2.7.1.48), encoded by ERR2230061.contigs.RAST.CDS.3505 or ERR2230061.contigs.RAST.CDS.3573.
- Cytidine + ITP(3-) -> CMP + H+ + IDP(3-) in the cytosol. ITPcytidine 5-phosphotransferase (EC 2.7.4.14), encoded by ERR2230061.contigs.RAST.CDS.3097 or ERR2230061.contigs.RAST.CDS.375 or ERR2230061.contigs.RAST.CDS.4318 or ERR2230061.contigs.RAST.CDS.2978 or ERR2230061.contigs.RAST.CDS.746 or ERR2230061.contigs.RAST.CDS.2044 or ERR2230061.contigs.RAST.CDS.2342.
- ATP + CMP <-> ADP + CDP in the cytosol. Cytidylate Kinase (CMP) (EC 2.7.4.14, 2.7.4.25), encoded by ERR2230061.contigs.RAST.CDS.2978 or ERR2230061.contigs.RAST.CDS.746 or ERR2230061.contigs.RAST.CDS.2044 or ERR2230061.contigs.RAST.CDS.2342 or ERR2230061.contigs.RAST.CDS.375 or ERR2230061.contigs.RAST.CDS.3097 or ERR2230061.contigs.RAST.CDS.4318.
- ATP + CDP <-> ADP + CTP in the cytosol. Nucleoside-Diphosphate Kinase (ATP:CDP) (EC 2.7.4.6), no gene assigned.
- CTP + H2O + H+ -> Ammonium + UTP in the cytosol. dCTP deaminase (EC 3.5.4.13), encoded by ERR2230061.contigs.RAST.CDS.46.
- ATP + Ammonium + UTP -> ADP + CTP + 2 H+ + phosphate in the cytosol. CTP Synthase (NH3) (EC 6.3.4.2), encoded by ERR2230061.contigs.RAST.CDS.1773.
- CTP + Reduced thioredoxin -> dCTP + H2O + Oxidized thioredoxin in the cytosol. ribonucleoside-triphosphate reductase (CTP) (EC 1.17.4.2), encoded by ERR2230061.contigs.RAST.CDS.937.
- dCTP + H2O + H+ -> dUTP + Ammonium in the cytosol. dCTP deaminase (EC 3.5.4.13), encoded by ERR2230061.contigs.RAST.CDS.46.
- Cytidine + UTP -> CMP + H+ + UDP in the cytosol. UTPcytidine 5-phosphotransferase (EC 2.7.1.48), encoded by ERR2230061.contigs.RAST.CDS.3505 or ERR2230061.contigs.RAST.CDS.3573.
- ATP + UDP <-> ADP + UTP in the cytosol. Nucleoside-Diphosphate Kinase (ATP:UDP) (EC 2.7.4.6), no gene assigned.
- Reduced thioredoxin + UTP -> dUTP + H2O + Oxidized thioredoxin in the cytosol. ribonucleoside-triphosphate reductase (UTP) (EC 1.17.4.2), encoded by ERR2230061.contigs.RAST.CDS.937.
- ATP + dCMP <-> ADP + dCDP in the cytosol. Cytidylate Kinase (dCMP) (EC 2.7.4.13, 2.7.4.14, 2.7.4.25), encoded by ERR2230061.contigs.RAST.CDS.2978 or ERR2230061.contigs.RAST.CDS.746 or ERR2230061.contigs.RAST.CDS.2342 or ERR2230061.contigs.RAST.CDS.2044 or ERR2230061.contigs.RAST.CDS.375 or ERR2230061.contigs.RAST.CDS.3097 or ERR2230061.contigs.RAST.CDS.4318.
- 2-deoxyadenosine + H2O + H+ -> Deoxyinosine + Ammonium in the cytosol. Deoxyadenosine Deaminase (EC 3.5.4.4), encoded by ERR2230061.contigs.RAST.CDS.412 or ERR2230061.contigs.RAST.CDS.3510.
- ATP + dGMP <-> ADP + dGDP in the cytosol. Deoxyguanylate Kinase (dGMP:ATP) (EC 2.7.4.12, 2.7.4.13, 2.7.4.8), encoded by ERR2230061.contigs.RAST.CDS.3848 or ERR2230061.contigs.RAST.CDS.2300.
- ATP + Deoxyuridine -> ADP + dUMP + H+ in the cytosol. Deoxyuridine Kinase (ATP:Deoxyuridine) (EC 2.7.1.145, 2.7.1.21), encoded by ERR2230061.contigs.RAST.CDS.2602.
- dUMP + 5,10-Methylenetetrahydrofolate -> 7,8-Dihydrofolate + dTMP in the cytosol. Thymidylate Synthase (EC 2.1.1.45), encoded by ERR2230061.contigs.RAST.CDS.1380.
- ATP + dTMP -> ADP + dTDP in the cytosol. DTMP Kinase (EC 2.7.4.12, 2.7.4.13, 2.7.4.9), no gene assigned.
- ATP + dTDP <-> ADP + dTTP in the cytosol. Nucleoside-Diphosphate Kinase (ATP:dTDP) (EC 2.7.4.6), no gene assigned.
- Deoxyuridine + phosphate <-> 2-Deoxy-D-ribose 1-phosphate + uracil in the cytosol. Deoxyuridine Phosphorylase (EC 2.4.2.1, 2.4.2.2, 2.4.2.3, 2.4.2.4), encoded by ERR2230061.contigs.RAST.CDS.3507.
- H2O + IMP + NAD+ -> H+ + NADH + Xanthosine 5-phosphate in the cytosol. IMP Dehydrogenase (EC 1.1.1.205), encoded by ERR2230061.contigs.RAST.CDS.1410 or ERR2230061.contigs.RAST.CDS.2003.
- ATP + L-glutamine + H2O + Xanthosine 5-phosphate -> AMP + L-glutamate + GMP + 2 H+ + Diphosphate in the cytosol. GMP Synthase (EC 6.3.5.2), encoded by ERR2230061.contigs.RAST.CDS.502.
- ATP + GMP <-> ADP + GDP in the cytosol. Guanylate Kinase (GMP:ATP) (EC 2.7.4.8), encoded by ERR2230061.contigs.RAST.CDS.2300 or ERR2230061.contigs.RAST.CDS.3848.
- dATP + GMP <-> dADP + GDP in the cytosol. guanylate kinase (GMPdATP) (EC 2.7.4.8), encoded by ERR2230061.contigs.RAST.CDS.3848 or ERR2230061.contigs.RAST.CDS.2300.
- ATP + dAMP(2-) <-> ADP + dADP in the cytosol. ATP:AMP Phosphotransferase Ec:2.7.4.11, encoded by ERR2230061.contigs.RAST.CDS.1097.
- ATP + GDP <-> ADP + GTP in the cytosol. Nucleoside-Diphosphate Kinase (ATP:GDP) (EC 2.7.4.6), no gene assigned.
- Adenosine + phosphate <-> Adenine + alpha-D-Ribose 1-phosphate in the cytosol. Purine-Nucleoside Phosphorylase (Adenosine) (EC 2.4.2.1), encoded by ERR2230061.contigs.RAST.CDS.3507.
- Adenine + H2O + H+ -> Hypoxanthine + Ammonium in the cytosol. adenine deaminase (EC 3.5.4.2), encoded by ERR2230061.contigs.RAST.CDS.4011.
- H2O + Hypoxanthine + NAD+ -> H+ + NADH + Xanthine in the cytosol. hypoxanthine dehydrogenase (EC 1.17.1.4), encoded by (ERR2230061.contigs.RAST.CDS.669 or ERR2230061.contigs.RAST.CDS.671) or (ERR2230061.contigs.RAST.CDS.668 or ERR2230061.contigs.RAST.CDS.747) or ERR2230061.contigs.RAST.CDS.667.
- phosphate + xanthosine <-> alpha-D-Ribose 1-phosphate + Xanthine in the cytosol. Purine-Nucleoside Phosphorylase (Xanthosine) (EC 2.4.2.-, 2.4.2.1), encoded by ERR2230061.contigs.RAST.CDS.3507.
- ATP + Reduced thioredoxin -> dATP + H2O + Oxidized thioredoxin in the cytosol. ribonucleoside-triphosphate reductase (ATP) (EC 1.17.4.2), encoded by ERR2230061.contigs.RAST.CDS.937.
- GTP + Reduced thioredoxin -> dGTP + H2O + Oxidized thioredoxin in the cytosol. ribonucleoside-triphosphate reductase (GTP) (EC 1.17.4.2), encoded by ERR2230061.contigs.RAST.CDS.937.
- dGTP + H2O -> Deoxyguanosine + triphosphate(5-) in the cytosol. Nucleoside triphosphate tripolyhydrolase (EC 3.1.5.1), encoded by ERR2230061.contigs.RAST.CDS.525.
- AMP + triphosphate(5-) <-> ADP + Diphosphate in the cytosol. adenylate kinase (Inorganic triphosphate) (EC 2.7.4.3), encoded by ERR2230061.contigs.RAST.CDS.1097.
- ATP + Thymidine -> ADP + dTMP + H+ in the cytosol. Thymidine Kinase (ATP:Thymidine) (EC 2.7.1.145, 2.7.1.21), encoded by ERR2230061.contigs.RAST.CDS.2602.
- ATP + UMP <-> ADP + UDP in the cytosol. UMP Kinase (EC 2.7.4.14, 2.7.4.22, 2.7.4.4), no gene assigned.